# Taurine and hypotaurine metabolism - Escherichia coli B REL606
KEGG pathway ebr00430
Organism: Escherichia coli B REL606 (Prokaryotes > Bacteria > Enterobacteria > Escherichia)
Projected from a reference pathway through KEGG orthologs, so not all of it need apply to this organism.
Class: Metabolism > Metabolism of other amino acids

Phosphate acetyltransferase-acetate kinase pathway, acetyl-CoA => acetate (module M00579, complete in this genome)
Step 1: Acetyl-CoA <=> Acetyl phosphate. Acetyl-CoA + Orthophosphate <=> CoA + Acetyl phosphate (R00230, EC 2.3.1.8). Catalysed by phosphate acetyltransferase: pta (ECB_02222).
Step 2: Acetyl phosphate <=> Acetate. ATP + Acetate <=> ADP + Acetyl phosphate (R00315, EC 2.7.2.1). Catalysed by acetate kinase: ackA (ECB_02221).

Further reactions
  L-Cysteate => Taurine. L-Cysteate <=> Taurine + CO2 (R01682, EC 4.1.1.15). Catalysed by glutamate decarboxylase: gadB (ECB_01451), gadA (ECB_03365).
  Taurine => 5-L-Glutamyl-taurine. (5-L-Glutamyl)-peptide + Taurine <=> Peptide + 5-L-Glutamyl-taurine (R01687, EC 2.3.2.2). Catalysed by gamma-glutamyltranspeptidase / glutathione hydrolase: ggt (ECB_03296).
  Taurine => Aminoacetaldehyde + Sulfite. Taurine + 2-Oxoglutarate + Oxygen <=> Sulfite + Aminoacetaldehyde + Succinate + CO2 (R05320, EC 1.14.11.17). Catalysed by taurine dioxygenase: tauD (ECB_00318).
  3-Sulfino-L-alanine => Hypotaurine. 3-Sulfino-L-alanine <=> Hypotaurine + CO2 (R02466, EC 4.1.1.15). Catalysed by glutamate decarboxylase: gadB, gadA.

Modules complete in this genome
  Phosphate acetyltransferase-acetate kinase pathway, acetyl-CoA => acetate (M00579)
